Cardiolipin Biosynthesis CL(16:0/18:1(11Z)/18:1(11Z)/20:1(11Z)) (SMP0081071, PW082087)

Organism: Arabidopsis thaliana
Category: Metabolic

Summary
Cardiolipin (CL) is an important component of the inner mitochondrial membrane, and it is essential for the optimal function of numerous enzymes that are involved in mitochondrial energy metabolism (Wikipedia). Cardiolipin biosynthesis occurs mainly in the mitochondria. All membrane-localized enzymes are coloured dark green in the image. First, dihydroxyacetone phosphate (or glycerone phosphate) from glycolysis is used by the chloroplastic enzyme glycerol-3-phosphate dehydrogenase [NAD(+)] to synthesize sn-glycerol 3-phosphate. Second, the mitochondrial enzyme glycerol-3-phosphate acyltransferase esterifies an acyl-group to the sn-1 position of sn-glycerol 3-phosphate to form 1-acyl-sn-glycerol 3-phosphate (lysophosphatidic acid or LPA). Third, the enzyme 1-acyl-sn-glycerol-3-phosphate acyltransferase converts LPA into phosphatidic acid (PA or 1,2-diacyl-sn-glycerol 3-phosphate) by esterifying an acyl-group to the sn-2 position of the glycerol backbone. PA is then transferred to the inner mitochondrial membrane to continue cardiolipin synthesis. Fourth, magnesium-dependent phosphatidate cytidylyltransferase catalyzes the conversion of PA into CDP-diacylglycerol. Fifth, CDP-diacylglycerol--glycerol-3-phosphate 3-phosphatidyltransferase synthesizes phosphatidylglycerophosphate (PGP). Sixth, phosphatidylglycerophosphatase and protein-tyrosine phosphatase dephosphorylates PGP to form phosphatidylglycerol (PG). Last, cardiolipin synthase catalyzes the synthesis of cardiolipin by transferring a phosphatidyl group from a second CDP-diacylglycerol to PG. It requires a divalent metal cation cofactor.

Proteins
Cardiolipin synthase (CMP-forming), mitochondrial (CLS, Q93YW7); Phosphatidate cytidylyltransferase 1 (CDS1, O04928); 1-acyl-sn-glycerol-3-phosphate acyltransferase 3 (LPAT3, Q9SYC8); Putative dual specificity protein phosphatase DSP8 (AT2G35680, Q9ZQP1); glycerol-3-phosphate acyltransferase 1 (GPAT1, Q9SHJ5); CDP-diacylglycerol--glycerol-3-phosphate 3-phosphatidyltransferase 1, chloroplastic (PGP1, O80952); Glycerol-3-phosphate dehydrogenase [NAD(+)] 1, chloroplastic (DHAPRD, Q9SCX9)

Metabolites
CDP-DG(16:0/18:1(11Z)); CDP-DG(18:1(11Z)/20:1(11Z)); CL(16:0/18:1(11Z)/18:1(11Z)/20:1(11Z)); Coenzyme A; Cytidine monophosphate; Cytidine triphosphate; Dihydroxyacetone phosphate; Glycerol 3-phosphate; Hydrogen Ion; LPA(16:0/0:0); NAD; NADH; PA(16:0/18:1(11Z)); PG(16:0/18:1(11Z)); PGP(16:0/18:1(11Z)); Palmityl-CoA; Phosphate; Pyrophosphate; Water; cis-Vaccenoyl-CoA

Reactions
1. NADH + Dihydroxyacetone phosphate + Hydrogen Ion => NAD + Glycerol 3-phosphate; catalysed by Glycerol-3-phosphate dehydrogenase [NAD(+)], chloroplastic (DHAPRD)
2. Palmityl-CoA + Glycerol 3-phosphate => Coenzyme A + LPA(16:0/0:0); catalysed by glycerol-3-phosphate acyltransferase 1 (GPAT1)
3. LPA(16:0/0:0) + cis-Vaccenoyl-CoA => Coenzyme A + PA(16:0/18:1(11Z)); catalysed by 1-acyl-sn-glycerol-3-phosphate acyltransferase 3 (LPAT3)
4. Transport: PA(16:0/18:1(11Z)) [Mitochondrial Outer Membrane] => PA(16:0/18:1(11Z)) [Mitochondrial Inner Membrane]
5. Cytidine triphosphate + PA(16:0/18:1(11Z)) => CDP-DG(16:0/18:1(11Z)) + Pyrophosphate; catalysed by Phosphatidate cytidylyltransferase 1 (CDS1); EC 2.7.7.41
6. CDP-DG(16:0/18:1(11Z)) + Glycerol 3-phosphate => Cytidine monophosphate + PGP(16:0/18:1(11Z)); catalysed by CDP-diacylglycerol--glycerol-3-phosphate 3-phosphatidyltransferase 1, chloroplastic (PGP1); EC 2.7.8.5
7. Water + PGP(16:0/18:1(11Z)) => PG(16:0/18:1(11Z)) + Phosphate; catalysed by Putative dual specificity protein phosphatase DSP8 (AT2G35680)
8. PG(16:0/18:1(11Z)) + CDP-DG(18:1(11Z)/20:1(11Z)) => Cytidine monophosphate + CL(16:0/18:1(11Z)/18:1(11Z)/20:1(11Z)); catalysed by Cardiolipin synthase (CMP-forming), mitochondrial (CLS)

Linked pathways
Glycolysis via Dihydroxyacetone phosphate